One subsystem of AGORA2 Klebsiella pneumoniae VAKPC280, a genome-scale metabolic model of Klebsiella pneumoniae VAKPC280, version 2.01: 13 reactions and 19 genes.
Reactions are grouped by the subsystem they have in other AGORA2 strains.

1. adenylsuccinate lyase, EC 4.3.2.2
   N6-(1,2-Dicarboxyethyl)-AMP <=> AMP + Fumarate  (cytoplasm)
   Genes: HK41_RS20650 or WP_004150804.1 or HK41_RS20650 or WP_004150804.1

2. adenylosuccinate lyase, EC 4.3.2.2
   (S)-2-[5-Amino-1-(5-phospho-D-ribosyl)imidazole-4-carboxamido]succinate <=> 5-Amino-1-(5-Phospho-D-ribosyl)imidazole-4-carboxamide + Fumarate  (cytoplasm)
   Genes: WP_004150804.1 or HK41_RS20650 or HK41_RS20650 or WP_004150804.1

3. Phosphoribosylaminoimidazolecarboxamide Formyltransferase, EC 2.1.2.3
   10-Formyltetrahydrofolate + 5-Amino-1-(5-Phospho-D-ribosyl)imidazole-4-carboxamide <=> 5-Formamido-1-(5-phospho-D-ribosyl)imidazole-4-carboxamide + 5,6,7,8-Tetrahydrofolate  (cytoplasm)
   Genes: HK41_RS10395 and HK41_RS10395

4. IMP Cyclohydrolase, EC 2.1.2.3, 3.5.4.10
   H2O + IMP <=> 5-Formamido-1-(5-phospho-D-ribosyl)imidazole-4-carboxamide  (cytoplasm)
   Genes: HK41_RS10395 and HK41_RS10395

5. Glutamine Phosphoribosyldiphosphate Amidotransferase, EC 2.4.2.14
   L-glutamine + H2O + 5-Phospho-alpha-D-ribose 1-diphosphate => L-glutamate + Diphosphate + 5-Phospho-beta-D-ribosylamine  (cytoplasm)
   Genes: HK41_RS00280 or WP_002913213.1 or HK41_RS16685

6. phosphoribosylglycinamide synthetase, EC 6.3.4.13
   ATP + Glycine + 5-Phospho-beta-D-ribosylamine => ADP + N1-(5-Phospho-D-ribosyl)glycinamide + H+ + phosphate  (cytoplasm)
   Genes: HK41_RS10390 or WP_002884357.1

7. phosphoribosylglycinamide formyltransferase, irreversible, EC 2.1.2.2
   10-Formyltetrahydrofolate + N1-(5-Phospho-D-ribosyl)glycinamide => N2-Formyl-N1-(5-phospho-D-ribosyl)glycinamide + H+ + 5,6,7,8-Tetrahydrofolate  (cytoplasm)
   Genes: HK41_RS12715 or WP_004152007.1 or WP_004152007.1 or HK41_RS12715

8. Phosphoribosylformylglycinamidine Synthase, EC 6.3.5.3
   ATP + N2-Formyl-N1-(5-phospho-D-ribosyl)glycinamide + L-glutamine + H2O => ADP + 2-(Formamido)-N1-(5-phospho-D-ribosyl)acetamidine + L-glutamate + H+ + phosphate  (cytoplasm)
   Genes: unknown gene and HK41_RS02750 and HK41_RS02750

9. phosphoribosylaminoimidazole synthase, EC 6.3.3.1
   ATP + 2-(Formamido)-N1-(5-phospho-D-ribosyl)acetamidine => ADP + 5-amino-1-(5-phospho-D-ribosyl)imidazole + 2 H+ + phosphate  (cytoplasm)
   Genes: WP_002913836.1 or HK41_RS12720 or WP_002913836.1 or HK41_RS12720

10. Phosphoribosylaminoimidazole carboxylase, EC 4.1.1.21
   5-amino-1-(5-phospho-D-ribosyl)imidazole + ATP + Bicarbonate => 5-amino-1-(5-phospho-D-ribosyl)imidazole-4-carboxylate + ADP + H+ + phosphate  (cytoplasm)
   Genes: HK41_RS05310 and HK41_RS05315

11. phosphoribosylaminoimidazolesuccinocarboxamide synthase, EC 6.3.2.6
   5-amino-1-(5-phospho-D-ribosyl)imidazole-4-carboxylate + L-aspartate + ATP => (S)-2-[5-Amino-1-(5-phospho-D-ribosyl)imidazole-4-carboxamido]succinate + ADP + H+ + phosphate  (cytoplasm)
   Genes: HK41_RS12795 or HK41_RS12720 or WP_002913836.1

12. GAR transformylase-T, EC 2.1.2.-
   ATP + Formate + N1-(5-Phospho-D-ribosyl)glycinamide => ADP + N2-Formyl-N1-(5-phospho-D-ribosyl)glycinamide + H+ + phosphate  (cytoplasm)
   Genes: HK41_RS08120 or WP_002911418.1

13. Insosine Kinase, EC 2.7.1.73
   ATP + Inosine => ADP + H+ + IMP  (cytoplasm)
   Genes: HK41_RS05200

Genes: HK41_RS20650, WP_004150804.1, HK41_RS10395, HK41_RS05310, HK41_RS05315, HK41_RS12715, WP_004152007.1, HK41_RS08120, WP_002911418.1, HK41_RS00280, WP_002913213.1, HK41_RS16685, HK41_RS05200, HK41_RS10390, WP_002884357.1, WP_002913836.1, HK41_RS12720, HK41_RS12795, HK41_RS02750

Subsystem: Purine synthesis